EMBL GEMs Clostridium phoceensis GD3: genome-scale metabolic model of Clostridium phoceensis GD3
Built automatically with CarveMe from the RefSeq genome (Machado et al. 2018, PMID 30192979).

The model has 1236 reactions, 933 metabolites and 530 genes. Metabolites by compartment: cytosol 675, periplasm 138, extracellular space 120.
The model file names no subsystems; reactions are grouped by the subsystem or pathway that their identifiers have in BiGG, VMH, KEGG or MetaCyc, so a group may be only a fragment of its pathway.

Subsystems (reactions, genes):
- Exchange and demand reactions: 121, 0
- Glycerophospholipid metabolism: 105, 9
- Cell Envelope Biosynthesis: 91, 28
- Nucleotide Salvage Pathway: 85, 37
- Transport, Inner Membrane: 77, 23
- Alternate Carbon Metabolism: 76, 56
- Cofactor and Prosthetic Group Biosynthesis: 73, 48
- Transport, Outer Membrane Porin: 53, 2
- Transport: 52, 62
- Membrane Lipid Metabolism: 45, 15
- Transport, extracellular: 33, 17
- Arginine and proline metabolism: 30, 23
- Tyrosine, Tryptophan, and Phenylalanine Metabolism: 22, 31
- Inorganic Ion Transport and Metabolism: 22, 9
- Purine and Pyrimidine Biosynthesis: 20, 20
- Glycolysis / Gluconeogenesis: 18, 22
- Reactions with no subsystem: 18, 11
- Valine, leucine, and isoleucine metabolism: 15, 15
- Histidine metabolism: 14, 12
- Folate Metabolism: 14, 11
- Pyruvate metabolism: 11, 11
- Threonine and Lysine Metabolism: 11, 12
- Murein Biosynthesis: 10, 3
- Methionine Metabolism: 10, 7
- Pentose phosphate pathway: 10, 10
- Cysteine Metabolism: 9, 9
- Glycine and Serine Metabolism: 8, 10
- Alanine and Aspartate Metabolism: 7, 11
- Energy Metabolism: 7, 7
- Transport, Outer Membrane: 6, 2
- PHAs Metabolism: 6, 1
- Vitamins and Cofactor Biosynthesis: 6, 4
- Amino Acid Metabolism: 6, 6
- Amino acids and related molecules: 6, 5
- 4 hydroxyphenylacetate catabolism: 5, 1
- Aromatic Compounds Degradation, B Ketoadipate pathway: 5, 1
- Citric Acid Cycle: 5, 9
- Oxidative Phosphorylation: 5, 8
- Glutamate metabolism: 5, 7
- Anaplerotic Reactions: 5, 4
- NAD Metabolism: 5, 3
- Lipids: 4, 1
- Lysine biosynthesis: 4, 0
- Nucleotide Metabolism: 4, 4
- Murein Recycling: 4, 5
- Nitrogen metabolism: 4, 2
- Methylglyoxal Metabolism: 4, 6
- Carbohydrates and related molecules: 4, 2
- Fatty Acid Degradation: 3, 2
- TCA cycle: 3, 3
- Glycerolipid metabolism: 3, 4
- Aromatic Compound degradation: 3, 1
- Butanoate metabolism: 3, 3
- Fatty acid activation: 3, 1
- Sulfur metabolism: 3, 0
- Glycine, serine, alanine, and threonine metabolism: 3, 3
- Central Metabolism: 3, 3
- Glycolysis: 2, 2
- Aromatic Acid Breakdown: 2, 1
- Tyrosine metabolism: 2, 1
- Thiamine metabolism: 2, 1
- Tryptophan metabolism: 2, 5
- Purine metabolism: 2, 0
- Other Amino Acid Metabolism: 2, 2
- Fatty Acid Metabolism: 2, 0
- Fructose and mannose metabolism: 2, 2
- Starch and sucrose metabolism: 2, 1
- Sugar Metabolism: 2, 0
- Biomass and maintenance functions: 2, 4
- Respiration: 2, 2
- Benzoate degradation: 1, 1
- Nucleotides: 1, 1
- IMP Biosynthesis: 1, 1
- Phenylalanine, tyrosine and tryptophan biosynthesis: 1, 2
- Alternate Carbon and Nitrogen source, Amines and Polyamines Metabolism: 1, 0
- Cellulose Metabolism: 1, 1
- Pyrimidine metabolism: 1, 1
- Secondary transporters: 1, 0
- Galactose metabolism: 1, 0
- Membrane Metabolism: 1, 0
- Terpenoid backbone biosynthesis: 1, 1
- Nicotinate and nicotinamide metabolism: 1, 1
- Nitrite metabolism: 1, 1
- Glutathione metabolism: 1, 1
- Propanoate metabolism: 1, 1
- Nucleotides and nucleic acids: 1, 1
- Calvin cycle/Pentose phosphate pathway: 1, 0
- Vitamin B6 metabolism: 1, 1
- Carbon fixation: 1, 0
- Alanine, aspartate and glutamate metabolism: 1, 0
- SUCC transport: 1, 1
- ATP-driven transport: 1, 5
- Aminosugar metabolism: 1, 1

Biomass reaction Biomass reaction: 0.000215957 10-Formyltetrahydrofolate + 0.497466 L-Alanine + 0.000215957 S-Adenosyl-L-methionine + 0.286451 L-Arginine + 0.233442 L-Asparagine + 0.233442 L-Aspartate + 52.4155 ATP + 0.00504062 Calcium + 0.00504062 Chloride + 0.000557809 Coenzyme A + 9.68419e-05 Co2+ + 0.129292 CTP + 0.000686609 Cu2+ + 0.0886878 L-Cysteine + 0.0253397 DATP + 0.0261638 DCTP + 0.0261638 DGTP + 0.0253397 DTTP + 0.000215957 Flavin adenine dinucleotide oxidized + 0.00650293 Fe2+ + 0.00756142 Fe3+ + 0.254849 L-Glutamine + 0.254849 L-Glutamate + 0.59329 Glycine + 0.208303 GTP + 47.0666 H2O + 0.0917461 L-Histidine + 0.281354 L-Isoleucine + 0.189029 Potassium + 0.436303 L-Leucine + 0.332324 L-Lysine + 0.148832 L-Methionine + 0.00840103 Magnesium + 0.000215957 5,10-Methylenetetrahydrofolate + 0.000669178 Mn2+ + 9.68419e-05 Menaquinol 8 + 0.00177318 Nicotinamide adenine dinucleotide + 0.000432883 Nicotinamide adenine dinucleotide phosphate + 0.179414 L-Phenylalanine + 0.214074 L-Proline + 0.000215957 Pyridoxal 5'-phosphate + 0.000215957 Riboflavin + 0.208977 L-Serine + 0.004201 Sulfate + 0.000215957 5,6,7,8-Tetrahydrofolate + 0.000215957 Thiamine diphosphate + 0.245675 L-Threonine + 0.0550478 L-Tryptophan + 0.133541 L-Tyrosine + 0.0968419 Undecaprenyl-diphospho-N-acetylmuramoyl-(N-acetylglucosamine)-L-ala-D-glu-meso-2,6-diaminopimeloyl-D-ala-D-ala + 0.139553 UTP + 0.409798 L-Valine + 0.000330231 Zinc => 52.2462 ADP + 52.2462 H+ + 52.242 Phosphate + 0.749462 Diphosphate